Bordetella_SEED_model (Devlin-Moyer/macaw): D-Glutamine and D-glutamate metabolism
Organism: an organism or community that the file does not name
3 reactions and 4 genes.
The model file names no subsystems; reactions are grouped by the subsystem or pathway that their identifiers have in BiGG, VMH, KEGG or MetaCyc, so a group may be only a fragment of its pathway.

1. glutamate racemase, EC 5.1.1.3
   L-Glutamate <-> D-Glutamate  (cytosol_0)
   Genes: BP3074

2. D glutamate hydro lyase cyclizing 5 oxo D proline forming, EC 4.2.1.48
   D-Glutamate <-> H2O + 5-Oxo-D-proline  (cytosol_0)
   Genes: BP0946 or BP2318

3. UDP-N-acetylmuramoyl-L-alanine:D-glutamate ligase(ADP-forming), EC 6.3.2.9
   ATP + D-Glutamate + UDP-N-acetylmuramoyl-L-alanine -> ADP + Phosphate + H+ + UDP-N-acetylmuramoyl-L-alanyl-D-glutamate  (cytosol_0)
   Genes: BP3025